Selenocompound metabolism in Enterococcus hirae
Subsystem of 1354.41 (emmamglass/Bacterial_Pathogens_GENRE_Database), a genome-scale metabolic model of Enterococcus hirae. It holds 9 reactions and 27 genes.
The model file names no subsystems; reactions are grouped by the subsystem or pathway that their identifiers have in BiGG, VMH, KEGG or MetaCyc, so a group may be only a fragment of its pathway.
Identifiers like ehr:EHR_01865 are KEGG genes, often of other species, which seem to stand in for this genome's matching genes.

reaction | equation | compartment | EC | gene rule | PMID
rxn34306_c: CHLREDRAFT_179884 aminotransferase-like protein [SP:A8JGE3_CHLRE] | Selenocysteine + AH2 <=> L-Alanine + Selenide + A | cytosol | 4.4.1.16 | ehr:EHR_01865 or cuj:CUL131002_1183c or rvi:RVIR1_05940 or cdc:CD196_3484 | -
rxn32752_c: Hydrogen selenide:NADP+ oxidoreductase | Selenite + 3 NADPH + 4 H+ <=> 3 H2O + 3 NADP + Selenide | cytosol | 1.8.1.-, 1.8.1.9 | goc:CXX93_12790 or kpf:IX53_09990 or sphz:E3D81_00260 or gaa:HX109_03635 or emt:CPZ25_015905 or ehr:EHR_08800 or tum:CBW65_01530 | -
rxn27531_c: Selenide,Water Dikinase | H2O + ATP + Selenide <=> Selenophosphate + Phosphate + AMP + H+ | cytosol | 2.7.9.3 | ehr:EHR_11675 | -
rxn35492_c: Selenocysteine synthase | Selenophosphate + L-Seryl-tRNA(Sec) <=> L-Selenocysteinyl-tRNA(Sec) + Phosphate + 2 H+ | cytosol | 2.9.1.1 | ehr:EHR_01545 or ehr:EHR_11715 | -
rxn03379_c: Selenocystathionine L-homocysteine-lyase (deaminating) | Selenocystathionine + H2O <=> Selenohomocysteine + NH3 + Pyruvate | cytosol | 4.4.1.8 | vac:E4Z98_08830 or ehr:EHR_03170 or tta:Theth_1508 or ehr:EHR_07625 | -
rxn16206_c: 5-methyltetrahydropteroyltri-L-glutamate:L-selenohomocysteine Se-methyltransferase | 5-Methyltetrahydropteroyltri-L-glutamate + Selenohomocysteine <=> Tetrahydropteroyltri-L-glutamate + Selenomethionine | cytosol | 2.1.1.13, 2.1.1.14 | daa:AKL17_2636 | -
rxn06781_c: Selenomethionine:tRNAMet ligase (AMP-forming) | ATP + 2 H+ + Selenomethionine + tRNA(Met) <=> Selenomethionyl-tRNA(Met) + PPi + AMP | cytosol | 6.1.1.10 | ehr:EHR_07280 | -
rxn16213_c: methaneselenol:NADP+ oxidoreductase | Methylselenic acid + 2 NADPH + 3 H+ <=> Methaneselenol + 2 H2O + 2 NADP | cytosol | 1.8.1.9 | goc:CXX93_12790 or kpf:IX53_09990 or sphz:E3D81_00260 or gaa:HX109_03635 or emt:CPZ25_015905 or ehr:EHR_08800 or tum:CBW65_01530 | -
rxn23129_c: ATP:selenate adenylyltransferase | Selenate + ATP <=> PPi + Adenylylselenate | cytosol | 2.7.7.4 | gak:X907_0578 or rpe:RPE_1761 or ard:AXF14_08525 or pmob:HG718_01310 or fer:FNB15_04195 or aot:AcetOri_orf00361 or nmv:NITMOv2_0338 | -